One subsystem of 1496.5105.PATRIC.KEGGprot.bhi (csbl/cdifficile_diet_interactions), a genome-scale metabolic model of an organism or community that the file does not name: 19 reactions and 74 genes.
The model file names no subsystems; reactions are grouped by the subsystem or pathway that their identifiers have in BiGG, VMH, KEGG or MetaCyc, so a group may be only a fragment of its pathway.
Identifiers like cdf:CD630_23230 are KEGG genes, often of other species, which seem to stand in for this genome's matching genes.

1. D-Glucitol:NAD+ 2-oxidoreductase, EC 1.1.1.124, 1.1.1.138, 1.1.1.14
   NAD + Sorbitol <=> NADH + D-Fructose + H+  (cytosol)
   Genes: cdf:CD630_23230 or cdf:CD630_04900 or cdc:CD196_2134 or cdf:CD630_23240

2. Protein-N(pai)-phosphohistidine:sugar N(pai)-phosphotransferase, EC 2.7.1.69
   D-Fructose + Protein N-pros-phosphohistidine <=> D-fructose-1-phosphate + Protein histidine  (cytosol)
   Genes: cdf:CD630_25660 or cdf:CD630_30750 or cdc:CD196_2124 or pdc:CDIF630_03417 or cdc:CD196_2334 or cdf:CD630_25670 or puf:UFO1_3332 or lae:LBAT_0788 or far:ABE41_017920 or cdf:CD630_31340 or cdf:CD630_30140 or cdf:CD630_02060 or hli:HLI_15845 or gwc:GWCH70_3394 or tep:TepRe1_2251 or bpu:BPUM_0217 or pdc:CDIF630_03298 or roc:HF520_02025 or cdf:CD630_30150 or cbk:CLL_A2126

3. D-Fructose 1-phosphate D-glyceraldehyde-3-phosphate-lyase, EC 4.1.2.13
   D-fructose-1-phosphate <=> Glycerone-phosphate + D-Glyceraldehyde  (cytosol)
   Genes: cdc:CD196_0388 or cdc:CD196_2932

4. L-Fuculose-1-Phosphate Lactaldehyde-Lyase, EC 4.1.2.17
   L-Fuculose1-phosphate <=> Glycerone-phosphate + L-Lactaldehyde  (cytosol)
   Genes: cdf:CD630_00450 or cdf:CD630_22770

5. Fructose-1-Phosphate Kinase, EC 2.7.1.56
   ATP + D-fructose-1-phosphate <=> ADP + H+ + D-fructose-1,6-bisphosphate  (cytosol)
   Genes: cdc:CD196_2125

6. Protein-N(pai)-phosphohistidine:sugar N(pai)-phosphotransferase, EC 2.7.1.69
   beta-D-Mannose + Protein N-pros-phosphohistidine <=> D-mannose-6-phosphate + Protein histidine  (cytosol)
   Genes: bcoa:BF29_3047 or cdf:CD630_10740 or cdf:CD630_02840 or cdc:CD196_0451 or lcs:LCBD_0389 or tep:TepRe1_1697 or pdc:CDIF630_03351 or cdf:CD630_04910 or lca:LSEI_2776 or cdf:CD630_32770 or cdf:CD630_30690 or tto:Thethe_01739 or pdc:CDIF630_03350 or cdf:CD630_30700 or lzh:D1B17_12095 or cdf:CD630_32780 or cdf:CD630_04930 or bcl:ABC4073 or abae:CL176_08740

7. D-Mannose 6-phosphate 1,6-phosphomutase, EC 5.4.2.8
   D-Mannose1-phosphate <=> D-mannose-6-phosphate  (cytosol)
   Genes: lmf:LMOf2365_1901

8. D-mannose-6-phosphate aldose-ketose-isomerase, EC 5.3.1.8
   D-mannose-6-phosphate <=> 6-O-phosphonato-beta-D-fructofuranose  (cytosol)
   Genes: cdf:CD630_24910 or pyn:PNA2_1456

9. D-Mannitol-1-Phosphate:Nad+ 5-Oxidoreductase, EC 1.1.1.140
   NAD + D-mannitol-1-phosphate <=> NADH + H+ + 6-O-phosphonato-beta-D-fructofuranose  (cytosol)
   Genes: cdf:CD630_23310

10. ATP:D-fructose 6-phosphotransferase, EC 2.7.1.1, 2.7.1.4
   ATP + D-Fructose <=> ADP + H+ + 6-O-phosphonato-beta-D-fructofuranose  (cytosol)
   Genes: cdf:CD630_18060

11. Diphosphate:Beta-D-Fructose-6-Phosphate 1-Phosphotransferase, EC 2.7.1.90
   PPi + 6-O-phosphonato-beta-D-fructofuranose <=> Phosphate + H+ + 1,6-di-O-phosphonato-beta-D-fructofuranose  (cytosol)
   Genes: cdf:CD630_31100

12. Protein-N(pai)-phosphohistidine:sugar N(pai)-phosphotransferase, EC 2.7.1.69
   D-Mannitol + Protein N-pros-phosphohistidine <=> 1-O-phosphonato-D-mannitol + Protein histidine  (cytosol)
   Genes: dat:HRM2_08670 or esx:ESOMN_v1c03080 or cdf:CD630_23320 or cdc:CD196_2177

13. Protein-N(pai)-phosphohistidine:sugar N(pai)-phosphotransferase, EC 2.7.1.69
   Sorbitol + Protein N-pros-phosphohistidine <=> D-mannitol-1-phosphate + Protein histidine  (cytosol)
   Genes: cdf:CD630_07670 or pdc:CDIF630_00883 or cdf:CD630_24170 or cdf:CD630_07640 or pdc:CDIF630_00884 or cdf:CD630_24140 or cdf:CD630_24180

14. D-sorbitol-6-phosphate:NAD 2-oxidoreductase, EC 1.1.1.140
   D-mannitol-1-phosphate + NAD <=> NADH + H+ + D-fructose-6-phosphate  (cytosol)
   Genes: cdf:CD630_07680

15. Protein-N(pai)-phosphohistidine:sugar N(pai)-phosphotransferase, EC 2.7.1.69
   L-Sorbose + Protein N-pros-phosphohistidine <=> L-Sorbose 1P + Protein histidine  (cytosol)
   Genes: cdy:F3K33_23370

16. alpha-D-Glucose aldose-ketose-isomerase, EC 5.3.1.5
   ALPHA-D-GLUCOSE <=> D-Fructose  (cytosol)
   Genes: cdf:CD630_30640

17. D-Allose-6-Phosphate Aldose-Ketose-Isomerase, EC 5.3.1.-
   D-Allose 6-phosphate <=> Allulose 6-phosphate  (cytosol)
   Genes: cdf:CD630_34800 or cdf:CD630_23200 or hor:Hore_17930

18. Mannose-1-Phosphate Guanylyltransferase, EC 2.7.7.13
   GTP + D-Mannose1-phosphate => PPi + GDP-mannose  (cytosol)
   Genes: ful:C4N20_04100 or cdf:CD630_27790 or pyn:PNA2_1456

19. L-fucose:NAD+ 1-oxidoreductase, EC 1.1.1.122
   L-Fucose + NAD <=> L-Fucono-1,5-lactone + NADH + H+  (cytosol)
   Genes: rxy:Rxyl_3006

Genes: cdf:CD630_23230, cdf:CD630_04900, cdc:CD196_2134, cdf:CD630_23240, bcoa:BF29_3047, cdf:CD630_10740, cdf:CD630_02840, cdc:CD196_0451, lcs:LCBD_0389, tep:TepRe1_1697, pdc:CDIF630_03351, cdf:CD630_04910, lca:LSEI_2776, cdf:CD630_32770, cdf:CD630_30690, tto:Thethe_01739, pdc:CDIF630_03350, cdf:CD630_30700, lzh:D1B17_12095, cdf:CD630_32780, cdf:CD630_04930, bcl:ABC4073, abae:CL176_08740, cdf:CD630_07680, cdf:CD630_25660, cdf:CD630_30750, cdc:CD196_2124, pdc:CDIF630_03417, cdc:CD196_2334, cdf:CD630_25670, puf:UFO1_3332, lae:LBAT_0788, far:ABE41_017920, cdf:CD630_31340, cdf:CD630_30140, cdf:CD630_02060, hli:HLI_15845, gwc:GWCH70_3394, tep:TepRe1_2251, bpu:BPUM_0217, pdc:CDIF630_03298, roc:HF520_02025, cdf:CD630_30150, cbk:CLL_A2126, dat:HRM2_08670, esx:ESOMN_v1c03080, cdf:CD630_23320, cdc:CD196_2177, cdf:CD630_23310, cdf:CD630_00450, cdf:CD630_22770, cdf:CD630_07670, pdc:CDIF630_00883, cdf:CD630_24170, cdf:CD630_07640, pdc:CDIF630_00884, cdf:CD630_24140, cdf:CD630_24180, lmf:LMOf2365_1901, cdf:CD630_34800, cdf:CD630_23200, hor:Hore_17930, cdc:CD196_0388, cdc:CD196_2932, ful:C4N20_04100, cdf:CD630_27790, pyn:PNA2_1456, cdf:CD630_18060, cdf:CD630_24910, rxy:Rxyl_3006, cdf:CD630_30640, cdf:CD630_31100, cdc:CD196_2125, cdy:F3K33_23370

Subsystem: Fructose and mannose metabolism